# Arginine and proline metabolism - Lactococcus sp. KTH0-1S
KEGG pathway lakt00330
Organism: Lactococcus sp. KTH0-1S (Prokaryotes > Bacteria > Bacilli > Lactococcus)
Genes are placed on KEGG's reference pathway by orthology. The organism may not use every step.
Only part of this genome's gene assignments is listed here.
Class: Metabolism > Amino acid metabolism

[Proline biosynthesis, glutamate => proline (module M00015, partly present)]
1) L-Glutamate => L-Glutamyl 5-phosphate. ATP + L-Glutamate <=> ADP + L-Glutamyl 5-phosphate (R00239, EC 2.7.2.11). Catalysed by glutamate 5-kinase: proB (ACRYLU_07855).
2) L-Glutamyl 5-phosphate => L-Glutamate 5-semialdehyde. Reaction R03313.
3) L-Glutamate 5-semialdehyde <=> (S)-1-Pyrroline-5-carboxylate. L-Glutamate 5-semialdehyde <=> (S)-1-Pyrroline-5-carboxylate + H2O (R03314). Non-enzymatic.
4) (S)-1-Pyrroline-5-carboxylate <=> L-Proline. L-Proline + NADP+ <=> (S)-1-Pyrroline-5-carboxylate + NADPH + H+ (R01251, EC 1.5.1.2). Catalysed by pyrroline-5-carboxylate reductase: proC (ACRYLU_09345).

[Further reactions]
(S)-1-Pyrroline-5-carboxylate <=> L-Proline. L-Proline + NAD+ <=> (S)-1-Pyrroline-5-carboxylate + NADH + H+ (R01248, EC 1.5.1.2). Catalysed by pyrroline-5-carboxylate reductase: proC.
Agmatine => N-Carbamoylputrescine. Agmatine + H2O <=> N-Carbamoylputrescine + Ammonia (R01416, EC 3.5.3.12). Catalysed by agmatine deiminase: aguA (ACRYLU_08360).
L-1-Pyrroline-3-hydroxy-5-carboxylate => Hydroxyproline. Hydroxyproline + NAD+ <=> L-1-Pyrroline-3-hydroxy-5-carboxylate + NADH + H+ (R03291, EC 1.5.1.2). Catalysed by pyrroline-5-carboxylate reductase: proC.
L-1-Pyrroline-3-hydroxy-5-carboxylate => Hydroxyproline. Hydroxyproline + NADP+ <=> L-1-Pyrroline-3-hydroxy-5-carboxylate + NADPH + H+ (R03293, EC 1.5.1.2). Catalysed by pyrroline-5-carboxylate reductase: proC.
